One subsystem of Saccharomyces_cerevisiae_(baker's_yeast)_SEED_model (yw595/SEED), a genome-scale metabolic model of Saccharomyces cerevisiae: 3 reactions.
The model file names no subsystems; reactions are grouped by the subsystem or pathway that their identifiers have in BiGG, VMH, KEGG or MetaCyc, so a group may be only a fragment of its pathway.

reaction | equation | compartment | EC | gene rule | PMID
Homogentisate:oxygen 1,2-oxidoreductase (decyclizing) | O2 + Homogentisate => H+ + 4-Maleylacetoacetate | cytosol | 1.13.11.5 | unknown gene | -
4-Maleylacetoacetate cis-trans-isomerase | 4-Maleylacetoacetate <=> Fumarylacetoacetate | cytosol | 5.2.1.2 | unknown gene | -
4-Fumarylacetoacetate fumarylhydrola | H2O + Fumarylacetoacetate => H+ + Fumarate + Acetoacetate | cytosol | 3.7.1.2 | unknown gene | -

Subsystem: Tyrosine metabolism